Pathway: Aminoacyl-tRNA biosynthesis - Agarivorans sp. Z349TD_7
KEGG pathway agaz00970
Organism: Agarivorans sp. Z349TD_7 (Prokaryotes > Bacteria > other Gammaproteobacteria > Agarivorans)
Genes are placed on KEGG's reference pathway by orthology. The organism may not use every step.
Only part of this genome's gene assignments is listed here.
Class: Genetic Information Processing > Translation

Reactions:
* L-Asparagine => L-Asparaginyl-tRNA(Asn). ATP + L-Asparagine + tRNA(Asn) <=> AMP + Diphosphate + L-Asparaginyl-tRNA(Asn) (R03648, EC 6.1.1.22). Catalysed by asparaginyl-tRNA synthetase: asnS (ACRRSZ_19410).
* L-Glutamine => Glutaminyl-tRNA. ATP + L-Glutamine + tRNA(Gln) <=> AMP + Diphosphate + Glutaminyl-tRNA (R03652, EC 6.1.1.18). Catalysed by glutaminyl-tRNA synthetase: glnS (ACRRSZ_20335).
* Glycine => Glycyl-tRNA(Gly). ATP + Glycine + tRNA(Gly) <=> AMP + Diphosphate + Glycyl-tRNA(Gly) (R03654, EC 6.1.1.14). Catalysed by glycyl-tRNA synthetase alpha chain: glyQ (ACRRSZ_07190).
* L-Tryptophan => L-Tryptophanyl-tRNA(Trp). ATP + L-Tryptophan + tRNA(Trp) <=> AMP + Diphosphate + L-Tryptophanyl-tRNA(Trp) (R03664, EC 6.1.1.2). Catalysed by tryptophanyl-tRNA synthetase: trpS (ACRRSZ_04950), trpS (ACRRSZ_09525).

Other genes on the map:
* ACRRSZ_17835: tRNA-Cys [K14222]
* ACRRSZ_04535: tRNA-Trp [K14235]
